AGORA2 Escherichia coli PA41: Transport, periplasmatic (part 5 of 6)
Organism: Escherichia coli PA41
1129 reactions.

- D-Mannitol [periplasm] + Phosphoenolpyruvate [cytosol] -> D-Mannitol 1-phosphate [cytosol] + Pyruvate [cytosol]. mannitol transport via PEP:Pyr PTS, periplasmatic, no gene assigned.
- 3-(n-Morpholino)Propanesulfonic Acid [extracellular space] <-> 3-(n-Morpholino)Propanesulfonic Acid [periplasm]. 3-(n-Morpholino)Propanesulfonic Acid diffusion extracellular to periplasm, no gene assigned.
- ATP [cytosol] + H2O [cytosol] + 3-(n-Morpholino)Propanesulfonic Acid [periplasm] -> ADP [cytosol] + H+ [cytosol] + 3-(n-Morpholino)Propanesulfonic Acid [cytosol] + phosphate [cytosol]. MOPS transport via ABC system, periplasmatic, no gene assigned.
- Menaquinone 7 [cytosol] -> Menaquinone 7 [periplasm]. Menaquinone 7 secretion, periplasmatic, no gene assigned.
- Menaquinone 7 [extracellular space] <-> Menaquinone 7 [periplasm]. Menaquinone 7 diffusion extracellular to periplasm, no gene assigned.
- Morphine 3-Glucuronide [extracellular space] <-> Morphine 3-Glucuronide [periplasm]. Morphine 3-Glucuronide diffusion extracellular to periplasm, no gene assigned.
- H+ [periplasm] + Morphine 3-Glucuronide [periplasm] -> H+ [cytosol] + Morphine 3-Glucuronide [cytosol]. Glucuronate transport in via proton symport Morphine 3-Glucuronide, periplasmatic, no gene assigned.
- Morphine 6-Glucuronide [extracellular space] <-> Morphine 6-Glucuronide [periplasm]. Morphine 6-Glucuronide diffusion extracellular to periplasm, no gene assigned.
- H+ [periplasm] + Morphine 6-Glucuronide [periplasm] -> H+ [cytosol] + Morphine 6-Glucuronide [cytosol]. Glucuronate transport in via proton symport Morphine 6-Glucuronide, periplasmatic, no gene assigned.
- Morphine [cytosol] -> Morphine [periplasm]. beta-glucuronidase reaction product export Morphine, periplasmatic, no gene assigned.
- Morphine [extracellular space] <-> Morphine [periplasm]. Morphine diffusion extracellular to periplasm, no gene assigned.
- methanesulfonate [extracellular space] <-> methanesulfonate [periplasm]. methanesulfonate diffusion extracellular to periplasm, no gene assigned.
- ATP [cytosol] + H2O [cytosol] + methanesulfonate [periplasm] -> ADP [cytosol] + H+ [cytosol] + methanesulfonate [cytosol] + phosphate [cytosol]. methanesulfonate transport via ABC system (periplasm), periplasmatic, no gene assigned.
- 5-Methyltetrahydrofolate [cytosol] -> 5-Methyltetrahydrofolate [periplasm]. Transport of Thf, Extracellular , periplasmatic, no gene assigned.
- Metronidazole Beta-D-Glucuronide [extracellular space] <-> Metronidazole Beta-D-Glucuronide [periplasm]. Metronidazole Beta-D-Glucuronide diffusion extracellular to periplasm, no gene assigned.
- H+ [periplasm] + Metronidazole Beta-D-Glucuronide [periplasm] -> H+ [cytosol] + Metronidazole Beta-D-Glucuronide [cytosol]. Glucuronate transport in via proton symport Metronidazole Beta-D-Glucuronide, periplasmatic, no gene assigned.
- Metronidazole [cytosol] -> Metronidazole [periplasm]. beta-glucuronidase reaction product export Metronidazole, periplasmatic, no gene assigned.
- Metronidazole [extracellular space] <-> Metronidazole [periplasm]. Metronidazole diffusion extracellular to periplasm, no gene assigned.
- Sodium [extracellular space] <-> Sodium [periplasm]. Sodium diffusion extracellular to periplasm, no gene assigned.
- H+ [cytosol] + Nicotinate [cytosol] <-> H+ [periplasm] + Nicotinate [periplasm]. Nicotinic acid transport by proton symport reversible, periplasmatic, no gene assigned.
- Nicotinate [extracellular space] <-> Nicotinate [periplasm]. Nicotinate diffusion extracellular to periplasm, no gene assigned.
- H+ [periplasm] + Sodium [cytosol] <-> H+ [cytosol] + Sodium [periplasm]. Sodium Proton Antiporter (H:Na Is 1:1), periplasmatic, no gene assigned.
- H+ [cytosol] + Nicotinamide [cytosol] <-> H+ [periplasm] + Nicotinamide [periplasm]. Nicotinamide transport by proton symport reversible, periplasmatic, no gene assigned.
- Nicotinamide [extracellular space] <-> Nicotinamide [periplasm]. Nicotinamide diffusion extracellular to periplasm, no gene assigned.
- Nitrosochloramphenicol [extracellular space] <-> Nitrosochloramphenicol [periplasm]. Nitrosochloramphenicol diffusion extracellular to periplasm, no gene assigned.
- Ammonium [periplasm] <-> Ammonium [cytosol]. Transport of Ammonium ion, periplasmatic, no gene assigned.
- Ammonium [extracellular space] <-> Ammonium [periplasm]. Ammonium diffusion extracellular to periplasm, no gene assigned.
- NMN [extracellular space] <-> NMN [periplasm]. NMN diffusion extracellular to periplasm, no gene assigned.
- NMN [periplasm] -> NMN [cytosol]. NMN permease, periplasmatic, no gene assigned.
- Nitrite [extracellular space] <-> Nitrite [periplasm]. Nitrite diffusion extracellular to periplasm, no gene assigned.
- H+ [periplasm] + Nitrite [periplasm] -> H+ [cytosol] + Nitrite [cytosol]. nitrite transport in via proton symport, irreversible, periplasmatic, no gene assigned.
- Nitrite [cytosol] + Nitrate [periplasm] -> Nitrite [periplasm] + Nitrate [cytosol]. nitrate transport in via nitrite antiport, periplasmatic, no gene assigned.
- Nitrate [extracellular space] <-> Nitrate [periplasm]. Nitrate diffusion extracellular to periplasm, no gene assigned.
- ATP [cytosol] + H2O [cytosol] + Nitrate [periplasm] -> ADP [cytosol] + H+ [cytosol] + Nitrate [cytosol] + phosphate [cytosol]. nitrate transport via ABC system, periplasmatic (EC 3.6.3.26), no gene assigned.
- Nisoldipine (M5) Glucuronide [extracellular space] <-> Nisoldipine (M5) Glucuronide [periplasm]. Nisoldipine (M5) Glucuronide diffusion extracellular to periplasm, no gene assigned.
- H+ [periplasm] + Nisoldipine (M5) Glucuronide [periplasm] -> H+ [cytosol] + Nisoldipine (M5) Glucuronide [cytosol]. Glucuronate transport in via proton symport Nisoldipine (M5) Glucuronide, periplasmatic, no gene assigned.
- Nisoldipine (M5) [cytosol] -> Nisoldipine (M5) [periplasm]. beta-glucuronidase reaction product export Nisoldipine (M5), periplasmatic, no gene assigned.
- Nisoldipine (M5) [extracellular space] <-> Nisoldipine (M5) [periplasm]. Nisoldipine (M5) diffusion extracellular to periplasm, no gene assigned.
- Norverapamil Glucuronide [extracellular space] <-> Norverapamil Glucuronide [periplasm]. Norverapamil Glucuronide diffusion extracellular to periplasm, no gene assigned.
- H+ [periplasm] + Norverapamil Glucuronide [periplasm] -> H+ [cytosol] + Norverapamil Glucuronide [cytosol]. Glucuronate transport in via proton symport Norverapamil Glucuronide, periplasmatic, no gene assigned.
- Norverapamil [extracellular space] <-> Norverapamil [periplasm]. Norverapamil diffusion extracellular to periplasm, no gene assigned.
- Nitrazepam, Benzalin, Neozepam [extracellular space] <-> Nitrazepam, Benzalin, Neozepam [periplasm]. Nitrazepam, Benzalin, Neozepam diffusion extracellular to periplasm, no gene assigned.
- N-Hydroxylated Phenacetin Glucuronide [extracellular space] <-> N-Hydroxylated Phenacetin Glucuronide [periplasm]. N-Hydroxylated Phenacetin Glucuronide diffusion extracellular to periplasm, no gene assigned.
- N-Hydroxylated Phenacetin Glucuronide [periplasm] + H+ [periplasm] -> N-Hydroxylated Phenacetin Glucuronide [cytosol] + H+ [cytosol]. Glucuronate transport in via proton symport N-Hydroxylated Phenacetin Glucuronide, periplasmatic, no gene assigned.
- N-Hydroxylated Phenacetin [cytosol] -> N-Hydroxylated Phenacetin [periplasm]. beta-glucuronidase reaction product export N-Hydroxylated Phenacetin, periplasmatic, no gene assigned.
- N-Hydroxylated Phenacetin [extracellular space] <-> N-Hydroxylated Phenacetin [periplasm]. N-Hydroxylated Phenacetin diffusion extracellular to periplasm, no gene assigned.
- O2 [periplasm] -> O2 [cytosol]. O2 transport in via diffusion, periplasmatic, no gene assigned.
- O2 [extracellular space] <-> O2 [periplasm]. O2 diffusion extracellular to periplasm, no gene assigned.
- octadecanoate (n-C18:0) [extracellular space] <-> octadecanoate (n-C18:0) [periplasm]. octadecanoate (n-C18:0) diffusion extracellular to periplasm, no gene assigned.
- H+ [periplasm] + octadecanoate (n-C18:0) [periplasm] -> H+ [cytosol] + octadecanoate (n-C18:0) [cytosol]. Octadecanoate transport via proton symport, periplasmatic, no gene assigned.
- O-Desmethylepigalantamine Glucuronide [extracellular space] <-> O-Desmethylepigalantamine Glucuronide [periplasm]. O-Desmethylepigalantamine Glucuronide diffusion extracellular to periplasm, no gene assigned.
- H+ [periplasm] + O-Desmethylepigalantamine Glucuronide [periplasm] -> H+ [cytosol] + O-Desmethylepigalantamine Glucuronide [cytosol]. Glucuronate transport in via proton symport O-Desmethylepigalantamine Glucuronide, periplasmatic, no gene assigned.
- O-Desmethylepigalantamine [cytosol] -> O-Desmethylepigalantamine [periplasm]. beta-glucuronidase reaction product export O-Desmethylepigalantamine, periplasmatic, no gene assigned.
- O-Desmethylepigalantamine [extracellular space] <-> O-Desmethylepigalantamine [periplasm]. O-Desmethylepigalantamine diffusion extracellular to periplasm, no gene assigned.
- O-Desmethylgalantamine Glucuronide [extracellular space] <-> O-Desmethylgalantamine Glucuronide [periplasm]. O-Desmethylgalantamine Glucuronide diffusion extracellular to periplasm, no gene assigned.
- H+ [periplasm] + O-Desmethylgalantamine Glucuronide [periplasm] -> H+ [cytosol] + O-Desmethylgalantamine Glucuronide [cytosol]. Glucuronate transport in via proton symport O-Desmethylgalantamine Glucuronide, periplasmatic, no gene assigned.
- O-Desmethylgalantamine [cytosol] -> O-Desmethylgalantamine [periplasm]. beta-glucuronidase reaction product export O-Desmethylgalantamine, periplasmatic, no gene assigned.
- O-Desmethylgalantamine [extracellular space] <-> O-Desmethylgalantamine [periplasm]. O-Desmethylgalantamine diffusion extracellular to periplasm, no gene assigned.
- Etravarine Monohydroxylated Glucuronide (M7) [extracellular space] <-> Etravarine Monohydroxylated Glucuronide (M7) [periplasm]. Etravarine Monohydroxylated Glucuronide (M7) diffusion extracellular to periplasm, no gene assigned.
- H+ [periplasm] + Etravarine Monohydroxylated Glucuronide (M7) [periplasm] -> H+ [cytosol] + Etravarine Monohydroxylated Glucuronide (M7) [cytosol]. Glucuronate transport in via proton symport Etravarine Monohydroxylated Glucuronide (M7), periplasmatic, no gene assigned.
- Etravarine Monohydroxylated (M1, M2, M3) [cytosol] -> Etravarine Monohydroxylated (M1, M2, M3) [periplasm]. beta-glucuronidase reaction product export Etravarine Monohydroxylated (M1  M2  M3), periplasmatic, no gene assigned.
- Etravarine Monohydroxylated (M1, M2, M3) [extracellular space] <-> Etravarine Monohydroxylated (M1, M2, M3) [periplasm]. Etravarine Monohydroxylated (M1, M2, M3) diffusion extracellular to periplasm, no gene assigned.
- Phenobarbital O-Glucuronide [extracellular space] <-> Phenobarbital O-Glucuronide [periplasm]. Phenobarbital O-Glucuronide diffusion extracellular to periplasm, no gene assigned.
- H+ [periplasm] + Phenobarbital O-Glucuronide [periplasm] -> H+ [cytosol] + Phenobarbital O-Glucuronide [cytosol]. Glucuronate transport in via proton symport Phenobarbital O-Glucuronide, periplasmatic, no gene assigned.
- P-Hydroxyphenobarbital [cytosol] -> P-Hydroxyphenobarbital [periplasm]. beta-glucuronidase reaction product export P-Hydroxyphenobarbital, periplasmatic, no gene assigned.
- P-Hydroxyphenobarbital [extracellular space] <-> P-Hydroxyphenobarbital [periplasm]. P-Hydroxyphenobarbital diffusion extracellular to periplasm, no gene assigned.
- phenylacetate [extracellular space] <-> phenylacetate [periplasm]. phenylacetate diffusion extracellular to periplasm, no gene assigned.
- H+ [periplasm] + phenylacetate [periplasm] <-> H+ [cytosol] + phenylacetate [cytosol]. phenylacetate transport in via proton symporter, periplasmatic, no gene assigned.
- Lead [extracellular space] <-> Lead [periplasm]. Lead diffusion extracellular to periplasm, no gene assigned.
- ATP [cytosol] + H2O [cytosol] + Lead [cytosol] -> ADP [cytosol] + H+ [cytosol] + Lead [periplasm] + phosphate [cytosol]. Lead (Pb+2) ABC transporter, periplasmatic, no gene assigned.
- p-Cresol [extracellular space] <-> p-Cresol [periplasm]. p-Cresol diffusion extracellular to periplasm, no gene assigned.
- H+ [periplasm] + p-Cresol [periplasm] <-> H+ [cytosol] + p-Cresol [cytosol]. p-cresol transport via proton symport, periplasmatic, no gene assigned.
- Protoheme [extracellular space] <-> Protoheme [periplasm]. Protoheme diffusion extracellular to periplasm, no gene assigned.
- ATP [cytosol] + H2O [cytosol] + Protoheme [periplasm] -> ADP [cytosol] + H+ [cytosol] + Protoheme [cytosol] + phosphate [cytosol]. Heme transport via ABC system, periplasmatic, no gene assigned.
- L-phenylalanine [extracellular space] <-> L-phenylalanine [periplasm]. L-phenylalanine diffusion extracellular to periplasm, no gene assigned.
- H+ [periplasm] + L-phenylalanine [periplasm] -> H+ [cytosol] + L-phenylalanine [cytosol]. L-phenylalanine transport via proton symport, periplasmatic, no gene assigned.
- L-phenylalanine [periplasm] <-> L-phenylalanine [cytosol]. Transport of L-Phenylalanine  via Diffusion, periplasmatic, no gene assigned.
- 3-(3-Hydroxyphenyl)Propionate Glucuronide [extracellular space] <-> 3-(3-Hydroxyphenyl)Propionate Glucuronide [periplasm]. 3-(3-Hydroxyphenyl)Propionate Glucuronide diffusion extracellular to periplasm, no gene assigned.
- H+ [periplasm] + 3-(3-Hydroxyphenyl)Propionate Glucuronide [periplasm] -> H+ [cytosol] + 3-(3-Hydroxyphenyl)Propionate Glucuronide [cytosol]. Glucuronate transport in via proton symport 3-(3-Hydroxyphenyl)Propionate Glucuronide, periplasmatic, no gene assigned.
- p-hydroxyphenylpropionic acid [cytosol] -> p-hydroxyphenylpropionic acid [periplasm]. beta-glucuronidase reaction product export 3-(3-hydroxyphenyl)propionate, periplasmatic, no gene assigned.
- p-hydroxyphenylpropionic acid [extracellular space] <-> p-hydroxyphenylpropionic acid [periplasm]. p-hydroxyphenylpropionic acid diffusion extracellular to periplasm, no gene assigned.
- Phenacetin Glucuronide [extracellular space] <-> Phenacetin Glucuronide [periplasm]. Phenacetin Glucuronide diffusion extracellular to periplasm, no gene assigned.
- H+ [periplasm] + Phenacetin Glucuronide [periplasm] -> H+ [cytosol] + Phenacetin Glucuronide [cytosol]. Glucuronate transport in via proton symport Phenacetin Glucuronide, periplasmatic, no gene assigned.
- Pimelate [extracellular space] <-> Pimelate [periplasm]. Pimelate diffusion extracellular to periplasm, no gene assigned.
- Pimelate [periplasm] <-> Pimelate [cytosol]. pimelate transport via diffusion, reversible, periplasmatic, no gene assigned.
- ATP [cytosol] + H2O [cytosol] + phosphate [periplasm] -> ADP [cytosol] + H+ [cytosol] + 2 phosphate [cytosol]. phosphate transport via ABC system, periplasmatic, no gene assigned.
- H+ [periplasm] + phosphate [periplasm] -> H+ [cytosol] + phosphate [cytosol]. PIt6b irreversible, periplasmatic, no gene assigned.
- 3 Sodium [periplasm] + phosphate [periplasm] -> 3 Sodium [cytosol] + phosphate [cytosol]. PIt7ir, periplasmatic, no gene assigned.
- phosphate [extracellular space] <-> phosphate [periplasm]. hydrogenphosphate diffusion extracellular to periplasm, no gene assigned.
- (R)-Pantothenate [extracellular space] <-> (R)-Pantothenate [periplasm]. (R)-Pantothenate diffusion extracellular to periplasm, no gene assigned.
- Sodium [periplasm] + (R)-Pantothenate [periplasm] -> Sodium [cytosol] + (R)-Pantothenate [cytosol]. Pantothenate sodium symporter, periplasmatic, no gene assigned.
- H+ [cytosol] + Propionate [cytosol] <-> H+ [periplasm] + Propionate [periplasm]. Propionate transport via proton symport reversible, periplasmatic, no gene assigned.
- Propionate [extracellular space] <-> Propionate [periplasm]. propionate diffusion extracellular to periplasm, no gene assigned.
- H+ [cytosol] + Diphosphate [cytosol] -> H+ [periplasm] + Diphosphate [periplasm]. Diphosphate export via proton symport, periplasmatic, no gene assigned.
- Diphosphate [extracellular space] <-> Diphosphate [periplasm]. Diphosphate diffusion extracellular to periplasm, no gene assigned.
- Phenylpropanoate [extracellular space] <-> Phenylpropanoate [periplasm]. Phenylpropanoate diffusion extracellular to periplasm, no gene assigned.
- H+ [periplasm] + Phenylpropanoate [periplasm] <-> H+ [cytosol] + Phenylpropanoate [cytosol]. 3-phenylpropionate transport via proton symport, reversible, periplasmatic, no gene assigned.
- Probenecid Acyl Beta-D-Glucuronide [extracellular space] <-> Probenecid Acyl Beta-D-Glucuronide [periplasm]. Probenecid Acyl Beta-D-Glucuronide diffusion extracellular to periplasm, no gene assigned.
- H+ [periplasm] + Probenecid Acyl Beta-D-Glucuronide [periplasm] -> H+ [cytosol] + Probenecid Acyl Beta-D-Glucuronide [cytosol]. Glucuronate transport in via proton symport Probenecid Acyl Beta-D-Glucuronide, periplasmatic, no gene assigned.
- Probenecid [cytosol] -> Probenecid [periplasm]. beta-glucuronidase reaction product export Probenecid, periplasmatic, no gene assigned.
- Probenecid [extracellular space] <-> Probenecid [periplasm]. Probenecid diffusion extracellular to periplasm, no gene assigned.
- Prontosil Glucuronide [extracellular space] <-> Prontosil Glucuronide [periplasm]. Prontosil Glucuronide diffusion extracellular to periplasm, no gene assigned.
- H+ [periplasm] + Prontosil Glucuronide [periplasm] -> H+ [cytosol] + Prontosil Glucuronide [cytosol]. Glucuronate transport in via proton symport Prontosil Glucuronide, periplasmatic, no gene assigned.
- Prontosil [cytosol] -> Prontosil [periplasm]. beta-glucuronidase reaction product export Prontosil, periplasmatic, no gene assigned.
- Prontosil [extracellular space] <-> Prontosil [periplasm]. Prontosil diffusion extracellular to periplasm, no gene assigned.
- Propranolol Glucuronide [extracellular space] <-> Propranolol Glucuronide [periplasm]. Propranolol Glucuronide diffusion extracellular to periplasm, no gene assigned.
- H+ [periplasm] + Propranolol Glucuronide [periplasm] -> H+ [cytosol] + Propranolol Glucuronide [cytosol]. Glucuronate transport in via proton symport Propranolol Glucuronide, periplasmatic, no gene assigned.
- Propranolol [cytosol] -> Propranolol [periplasm]. beta-glucuronidase reaction product export Propranolol, periplasmatic, no gene assigned.
- Propranolol [extracellular space] <-> Propranolol [periplasm]. Propranolol diffusion extracellular to periplasm, no gene assigned.
- L-proline [extracellular space] <-> L-proline [periplasm]. L-proline diffusion extracellular to periplasm, no gene assigned.
- L-proline [periplasm] <-> L-proline [cytosol]. Transport of Proline via Pat4, periplasmatic, no gene assigned.
- ATP [cytosol] + H2O [cytosol] + L-proline [periplasm] -> ADP [cytosol] + H+ [cytosol] + phosphate [cytosol] + L-proline [cytosol]. L-proline transport via ABC system, periplasmatic, no gene assigned.
- H+ [periplasm] + L-proline [periplasm] -> H+ [cytosol] + L-proline [cytosol]. L proline transport in via proton symport, periplasmatic, no gene assigned.
- Sodium [periplasm] + L-proline [periplasm] -> Sodium [cytosol] + L-proline [cytosol]. Na+/Proline-L Symporter, periplasmatic, no gene assigned.
- Paroxetine Mii Glucuronide [extracellular space] <-> Paroxetine Mii Glucuronide [periplasm]. Paroxetine Mii Glucuronide diffusion extracellular to periplasm, no gene assigned.
- H+ [periplasm] + Paroxetine Mii Glucuronide [periplasm] -> H+ [cytosol] + Paroxetine Mii Glucuronide [cytosol]. Glucuronate transport in via proton symport Paroxetine Mii Glucuronide, periplasmatic, no gene assigned.
- Paroxetine Mii [cytosol] -> Paroxetine Mii [periplasm]. beta-glucuronidase reaction product export Paroxetine Mii, periplasmatic, no gene assigned.
- Paroxetine Mii [extracellular space] <-> Paroxetine Mii [periplasm]. Paroxetine Mii diffusion extracellular to periplasm, no gene assigned.
- Paroxetine Mi Glucuronide [extracellular space] <-> Paroxetine Mi Glucuronide [periplasm]. Paroxetine Mi Glucuronide diffusion extracellular to periplasm, no gene assigned.
- H+ [periplasm] + Paroxetine Mi Glucuronide [periplasm] -> H+ [cytosol] + Paroxetine Mi Glucuronide [cytosol]. Glucuronate transport in via proton symport Paroxetine Mi Glucuronide, periplasmatic, no gene assigned.
- Paroxetine Mi [cytosol] -> Paroxetine Mi [periplasm]. beta-glucuronidase reaction product export Paroxetine Mi, periplasmatic, no gene assigned.
- Paroxetine Mi [extracellular space] <-> Paroxetine Mi [periplasm]. Paroxetine Mi diffusion extracellular to periplasm, no gene assigned.
- pitavastatin-glucuronide [extracellular space] <-> pitavastatin-glucuronide [periplasm]. pitavastatin-glucuronide diffusion extracellular to periplasm, no gene assigned.
- H+ [periplasm] + pitavastatin-glucuronide [periplasm] -> H+ [cytosol] + pitavastatin-glucuronide [cytosol]. Glucuronate transport in via proton symport pitavastatin-glucuronide, periplasmatic, no gene assigned.
- pitavastatin [cytosol] -> pitavastatin [periplasm]. beta-glucuronidase reaction product export pitavastatin, periplasmatic, no gene assigned.
- pitavastatin [extracellular space] <-> pitavastatin [periplasm]. pitavastatin diffusion extracellular to periplasm, no gene assigned.
- pravastatin glucuronide [extracellular space] <-> pravastatin glucuronide [periplasm]. pravastatin glucuronide diffusion extracellular to periplasm, no gene assigned.
- H+ [periplasm] + pravastatin glucuronide [periplasm] -> H+ [cytosol] + pravastatin glucuronide [cytosol]. Glucuronate transport in via proton symport pravastatin glucuronide, periplasmatic, no gene assigned.
- pravastatin [cytosol] -> pravastatin [periplasm]. beta-glucuronidase reaction product export pravastatin, periplasmatic, no gene assigned.
- pravastatin [extracellular space] <-> pravastatin [periplasm]. pravastatin diffusion extracellular to periplasm, no gene assigned.
- Pyridoxamine [extracellular space] <-> Pyridoxamine [periplasm]. Pyridoxamine diffusion extracellular to periplasm, no gene assigned.
- ATP [cytosol] + H2O [cytosol] + Pyridoxamine [periplasm] -> ADP [cytosol] + H+ [cytosol] + phosphate [cytosol] + Pyridoxamine [cytosol]. Pyridoxamine transport via ECF transporter, periplasmatic, no gene assigned.
- Pyridoxine [extracellular space] <-> Pyridoxine [periplasm]. Pyridoxine diffusion extracellular to periplasm, no gene assigned.
- ATP [cytosol] + H2O [cytosol] + Pyridoxine [periplasm] -> ADP [cytosol] + H+ [cytosol] + phosphate [cytosol] + Pyridoxine [cytosol]. Pyridoxine transport via ECF transporter, periplasmatic, no gene assigned.
- Pyridoxal [extracellular space] <-> Pyridoxal [periplasm]. Pyridoxal diffusion extracellular to periplasm, no gene assigned.
- ATP [cytosol] + H2O [cytosol] + Pyridoxal [periplasm] -> ADP [cytosol] + H+ [cytosol] + phosphate [cytosol] + Pyridoxal [cytosol]. Pyridoxal transport via ECF transporter, periplasmatic, no gene assigned.
- Ubiquinone-8 [extracellular space] <-> Ubiquinone-8 [periplasm]. Ubiquinone-8 diffusion extracellular to periplasm, no gene assigned.
- Lactam N-Glucuronide Of R406 [extracellular space] <-> Lactam N-Glucuronide Of R406 [periplasm]. Lactam N-Glucuronide Of R406 diffusion extracellular to periplasm, no gene assigned.
- H+ [periplasm] + Lactam N-Glucuronide Of R406 [periplasm] -> H+ [cytosol] + Lactam N-Glucuronide Of R406 [cytosol]. Glucuronate transport in via proton symport Lactam N-Glucuronide Of R406, periplasmatic, no gene assigned.
- R406 [cytosol] -> R406 [periplasm]. beta-glucuronidase reaction product export R406, periplasmatic, no gene assigned.
- R406 [extracellular space] <-> R406 [periplasm]. R406 diffusion extracellular to periplasm, no gene assigned.
- Glucuronide R529 [extracellular space] <-> Glucuronide R529 [periplasm]. Glucuronide R529 diffusion extracellular to periplasm, no gene assigned.
- H+ [periplasm] + Glucuronide R529 [periplasm] -> H+ [cytosol] + Glucuronide R529 [cytosol]. Glucuronate transport in via proton symport Glucuronide R529, periplasmatic, no gene assigned.
- R529 [cytosol] -> R529 [periplasm]. beta-glucuronidase reaction product export R529, periplasmatic, no gene assigned.
- R529 [extracellular space] <-> R529 [periplasm]. R529 diffusion extracellular to periplasm, no gene assigned.
- R788 (Fostamatinib) [extracellular space] <-> R788 (Fostamatinib) [periplasm]. R788 (Fostamatinib) diffusion extracellular to periplasm, no gene assigned.
- regorafenib-N-ß-glucuronide [extracellular space] <-> regorafenib-N-ß-glucuronide [periplasm]. regorafenib-N-?î?Ö-glucuronide diffusion extracellular to periplasm, no gene assigned.
- H+ [periplasm] + regorafenib-N-ß-glucuronide [periplasm] -> H+ [cytosol] + regorafenib-N-ß-glucuronide [cytosol]. Glucuronate transport in via proton symport regorafenib-glucuronide, periplasmatic, no gene assigned.
- Regorafenib [cytosol] -> Regorafenib [periplasm]. beta-glucuronidase reaction product export regorafenib, periplasmatic, no gene assigned.
- Regorafenib [extracellular space] <-> Regorafenib [periplasm]. Regorafenib diffusion extracellular to periplasm, no gene assigned.
- Repaglinide Acyl-Beta-D-Glucuronide [extracellular space] <-> Repaglinide Acyl-Beta-D-Glucuronide [periplasm]. Repaglinide Acyl-Beta-D-Glucuronide diffusion extracellular to periplasm, no gene assigned.
- H+ [periplasm] + Repaglinide Acyl-Beta-D-Glucuronide [periplasm] -> H+ [cytosol] + Repaglinide Acyl-Beta-D-Glucuronide [cytosol]. Glucuronate transport in via proton symport Repaglinide Acyl-Beta-D-Glucuronide, periplasmatic, no gene assigned.
- Repaglinide [cytosol] -> Repaglinide [periplasm]. beta-glucuronidase reaction product export Repaglinide, periplasmatic, no gene assigned.
- Repaglinide [extracellular space] <-> Repaglinide [periplasm]. Repaglinide diffusion extracellular to periplasm, no gene assigned.
- Riboflavin [extracellular space] <-> Riboflavin [periplasm]. Riboflavin diffusion extracellular to periplasm, no gene assigned.
- H+ [periplasm] + Riboflavin [periplasm] <-> H+ [cytosol] + Riboflavin [cytosol]. riboflavin transport in via proton symport reversible, periplasmatic, no gene assigned.
- D-ribose [extracellular space] <-> D-ribose [periplasm]. D-ribose diffusion extracellular to periplasm, no gene assigned.
- ATP [cytosol] + H2O [cytosol] + D-ribose [periplasm] -> ADP [cytosol] + H+ [cytosol] + phosphate [cytosol] + D-ribose [cytosol]. D-ribose transport via ABC system, periplasmatic (EC 3.6.3.17), no gene assigned.
- ATP [cytosol] + H2O [cytosol] + D-ribose [cytosol] -> ADP [cytosol] + H+ [cytosol] + phosphate [cytosol] + D-ribose [periplasm]. D-ribose transport out via ABC system, periplasmatic, no gene assigned.
- SKF 104557 Carbamyl Glucuronide [extracellular space] <-> SKF 104557 Carbamyl Glucuronide [periplasm]. SKF 104557 Carbamyl Glucuronide diffusion extracellular to periplasm, no gene assigned.
- H+ [periplasm] + SKF 104557 Carbamyl Glucuronide [periplasm] -> H+ [cytosol] + SKF 104557 Carbamyl Glucuronide [cytosol]. Glucuronate transport in via proton symport SKF 104557 Carbamyl Glucuronide, periplasmatic, no gene assigned.
- SKF 104557 (N-Despropyl Ropinirole) [cytosol] -> SKF 104557 (N-Despropyl Ropinirole) [periplasm]. beta-glucuronidase reaction product export SKF 104557  (N-Despropyl Ropinirole), periplasmatic, no gene assigned.
- SKF 104557 (N-Despropyl Ropinirole) [extracellular space] <-> SKF 104557 (N-Despropyl Ropinirole) [periplasm]. SKF 104557  (N-Despropyl Ropinirole) diffusion extracellular to periplasm, no gene assigned.
- SKF 96990 Glucuronide [extracellular space] <-> SKF 96990 Glucuronide [periplasm]. SKF 96990 Glucuronide diffusion extracellular to periplasm, no gene assigned.
- H+ [periplasm] + SKF 96990 Glucuronide [periplasm] -> H+ [cytosol] + SKF 96990 Glucuronide [cytosol]. Glucuronate transport in via proton symport SKF 96990 Glucuronide, periplasmatic, no gene assigned.
- SKF 96990 [cytosol] -> SKF 96990 [periplasm]. beta-glucuronidase reaction product export SKF 96990, periplasmatic, no gene assigned.
- SKF 96990 [extracellular space] <-> SKF 96990 [periplasm]. SKF 96990 diffusion extracellular to periplasm, no gene assigned.
- SKF 89124 Glucuronide [extracellular space] <-> SKF 89124 Glucuronide [periplasm]. SKF 89124 Glucuronide diffusion extracellular to periplasm, no gene assigned.
- H+ [periplasm] + SKF 89124 Glucuronide [periplasm] -> H+ [cytosol] + SKF 89124 Glucuronide [cytosol]. Glucuronate transport in via proton symport SKF 89124 Glucuronide, periplasmatic, no gene assigned.
- Hydroxy Ropinirole [cytosol] -> Hydroxy Ropinirole [periplasm]. beta-glucuronidase reaction product export Hydroxy Ropinirole, periplasmatic, no gene assigned.
- Hydroxy Ropinirole [extracellular space] <-> Hydroxy Ropinirole [periplasm]. Hydroxy Ropinirole diffusion extracellular to periplasm, no gene assigned.
- rosuvastatin-glucuronide [extracellular space] <-> rosuvastatin-glucuronide [periplasm]. rosuvastatin-glucuronide diffusion extracellular to periplasm, no gene assigned.
- H+ [periplasm] + rosuvastatin-glucuronide [periplasm] -> H+ [cytosol] + rosuvastatin-glucuronide [cytosol]. Glucuronate transport in via proton symport rosuvastatin-glucuronide, periplasmatic, no gene assigned.
- rosuvastatin [cytosol] -> rosuvastatin [periplasm]. beta-glucuronidase reaction product export rosuvastatin, periplasmatic, no gene assigned.
- rosuvastatin [extracellular space] <-> rosuvastatin [periplasm]. rosuvastatin diffusion extracellular to periplasm, no gene assigned.
- R-6-Hydroxywarfarin Glucuronate [extracellular space] <-> R-6-Hydroxywarfarin Glucuronate [periplasm]. R-6-Hydroxywarfarin Glucuronate diffusion extracellular to periplasm, no gene assigned.
- R-6-Hydroxywarfarin Glucuronate [periplasm] + H+ [periplasm] -> R-6-Hydroxywarfarin Glucuronate [cytosol] + H+ [cytosol]. Glucuronate transport in via proton symport R-6-Hydroxywarfarin Glucuronate, periplasmatic, no gene assigned.
- R-6-Hydroxywarfarin [cytosol] -> R-6-Hydroxywarfarin [periplasm]. beta-glucuronidase reaction product export R-6-Hydroxywarfarin, periplasmatic, no gene assigned.
- R-6-Hydroxywarfarin [extracellular space] <-> R-6-Hydroxywarfarin [periplasm]. R-6-Hydroxywarfarin diffusion extracellular to periplasm, no gene assigned.
- R-7-Hydroxy Warfarin Glucuronate [extracellular space] <-> R-7-Hydroxy Warfarin Glucuronate [periplasm]. R-7-Hydroxy Warfarin Glucuronate diffusion extracellular to periplasm, no gene assigned.
- R-7-Hydroxy Warfarin Glucuronate [periplasm] + H+ [periplasm] -> R-7-Hydroxy Warfarin Glucuronate [cytosol] + H+ [cytosol]. Glucuronate transport in via proton symport R-7-Hydroxy Warfarin Glucuronate, periplasmatic, no gene assigned.
- R-7-Hydroxywarfarin [cytosol] -> R-7-Hydroxywarfarin [periplasm]. beta-glucuronidase reaction product export R-7-Hydroxywarfarin, periplasmatic, no gene assigned.
- R-7-Hydroxywarfarin [extracellular space] <-> R-7-Hydroxywarfarin [periplasm]. R-7-Hydroxywarfarin diffusion extracellular to periplasm, no gene assigned.
- R-8-Hydroxywarfarin Glucuronate [extracellular space] <-> R-8-Hydroxywarfarin Glucuronate [periplasm]. R-8-Hydroxywarfarin Glucuronate diffusion extracellular to periplasm, no gene assigned.
- R-8-Hydroxywarfarin Glucuronate [periplasm] + H+ [periplasm] -> R-8-Hydroxywarfarin Glucuronate [cytosol] + H+ [cytosol]. Glucuronate transport in via proton symport R-8-Hydroxywarfarin Glucuronate, periplasmatic, no gene assigned.
- R-8-Hydroxywarfarin [cytosol] -> R-8-Hydroxywarfarin [periplasm]. beta-glucuronidase reaction product export R-8-Hydroxywarfarin, periplasmatic, no gene assigned.
- R-8-Hydroxywarfarin [extracellular space] <-> R-8-Hydroxywarfarin [periplasm]. R-8-Hydroxywarfarin diffusion extracellular to periplasm, no gene assigned.
- Salicin [extracellular space] <-> Salicin [periplasm]. Salicin diffusion extracellular to periplasm, no gene assigned.
- Phosphoenolpyruvate [cytosol] + Salicin [periplasm] -> Pyruvate [cytosol] + Salicin 6-phosphate [cytosol]. salicin transport via PEP:Pyr PTS, periplasmatic, no gene assigned.
- D-glucitol [extracellular space] <-> D-glucitol [periplasm]. D-glucitol diffusion extracellular to periplasm, no gene assigned.
- Phosphoenolpyruvate [cytosol] + D-glucitol [periplasm] -> Pyruvate [cytosol] + D-Sorbitol 6-phosphate [cytosol]. D sorbitol transport via PEPPyr PTS, periplasmatic, no gene assigned.
- Sb-611855 (Intermediate Of M3) [cytosol] -> Sb-611855 (Intermediate Of M3) [periplasm]. beta-glucuronidase reaction product export Sb-611855 (Intermediate Of M3), periplasmatic, no gene assigned.
- Sb-611855 (Intermediate Of M3) [extracellular space] <-> Sb-611855 (Intermediate Of M3) [periplasm]. Sb-611855 (Intermediate Of M3) diffusion extracellular to periplasm, no gene assigned.
- Sb_Y (Intermediate Of M4) [cytosol] -> Sb_Y (Intermediate Of M4) [periplasm]. beta-glucuronidase reaction product export Sb_Y (Intermediate Of M4), periplasmatic, no gene assigned.
- Sb_Y (Intermediate Of M4) [extracellular space] <-> Sb_Y (Intermediate Of M4) [periplasm]. Sb_Y (Intermediate Of M4) diffusion extracellular to periplasm, no gene assigned.
- SCH 488128 [extracellular space] <-> SCH 488128 [periplasm]. SCH 488128 diffusion extracellular to periplasm, no gene assigned.
- H+ [periplasm] + SCH 488128 [periplasm] -> H+ [cytosol] + SCH 488128 [cytosol]. Glucuronate transport in via proton symport SCH 488128, periplasmatic, no gene assigned.